Organism: Bos taurus
Category: Metabolite Pathway / Metabolic
Propagated by homology from SMP0038634

## Description
A triglyceride (TG, triacylglycerol, TAG, or triacylglyceride) is an ester derived from glycerol and three fatty acids. Triglycerides are the main constituents of body fat in humans and other animals, as well as vegetable fat. They are also present in the blood to enable the bidirectional transference of adipose fat and blood glucose from the liver, and are a major component of human skin oils. (Wikipedia) De novo biosynthesis of triglycerides is also known as the phosphatidic acid pathway, and it is mainly associated with the liver and adipose tissue. All membrane-localized enzymes are coloured dark green in the image. First, dihydroxyacetone phosphate (or glycerone phosphate) from glycolysis is used by the cytosolic enzyme glycerol-3-phosphate dehydrogenase [NAD(+)] to synthesize sn-glycerol 3-phosphate. Second, the mitochondrial outer membrane enzyme glycerol-3-phosphate acyltransferase esterifies an acyl-group to the sn-1 position of sn-glycerol 3-phosphate to form 1-acyl-sn-glycerol 3-phosphate (lysophosphatidic acid or LPA). The next three steps are localized to the endoplasmic reticulum membrane. The enzyme 1-acyl-sn-glycerol-3-phosphate acyltransferase converts LPA into phosphatidic acid (1,2-diacyl-sn-glycerol 3-phosphate) by esterifying an acyl-group to the sn-2 position of the glycerol backbone. Next, magnesium-dependent phosphatidate phosphatase catalyzes the conversion of phosphatidic acid into diacylglycerol. Last, the enzyme diacylglycerol O-acyltransferase synthesizes triacylglycerol from diacylglycerol and a fatty acyl-CoA.

## Reactions among these elements
1. Dihydroxyacetone phosphate + NADH => Glycerol 3-phosphate + NAD; enzyme: Glycerol-3-phosphate dehydrogenase [NAD(+)], cytoplasmic (GPD1)
2. Anteisoheneicosanoyl-CoA + Glycerol 3-phosphate => Coenzyme A + LysoPA(a-21:0/0:0); enzyme: Glycerol-3-phosphate acyltransferase (GNPAT)
3. LysoPA(a-21:0/0:0) + Isoeicosanoyl-CoA => Coenzyme A + PA(a-21:0/i-20:0); enzyme: 1-Acyl-sn-glycerol-3-phosphate acyltransferase (AGPAT1)
4. PA(a-21:0/i-20:0) + Water => DG(a-21:0/i-20:0/0:0) + Phosphate; enzyme: Phosphatidate phosphatase
5. DG(a-21:0/i-20:0/0:0) + Anteisoheptadecanoyl-CoA => TG(a-21:0/i-20:0/a-17:0) + Coenzyme A; enzyme: Diacylglycerol O-acyltransferase

## Proteins
Glycerol-3-phosphate dehydrogenase [NAD(+)], cytoplasmic (GPD1, Q5EA88)

## Metabolites
Anteisoheneicosanoyl-CoA; Anteisoheptadecanoyl-CoA; Coenzyme A; DG(a-21:0/i-20:0/0:0); Dihydroxyacetone phosphate; Glycerol 3-phosphate; Hydrogen Ion; Isoeicosanoyl-CoA; LysoPA(a-21:0/0:0); NAD; NADH; PA(a-21:0/i-20:0); Phosphate; TG(a-21:0/i-20:0/a-17:0); Water

## References
PMID 16305752, PMID 16276094, PMID 11860120, PMID 19393038, PMID 11827942, PMID 12077321

Pathway: De Novo Triacylglycerol Biosynthesis TG(a-21:0/i-20:0/a-17:0) (SMP0162924, PW164593)